# Biosynthesis of nucleotide sugars - Corynebacterium zhongnanshanii
KEGG pathway czo01250
Organism: Corynebacterium zhongnanshanii (Prokaryotes > Bacteria > Actinomycetota > Corynebacterium)
Derived from the reference map by orthology, which does not show that the pathway is active here.
Class: Pathway map

UDP-MurNAc biosynthesis, Fru-6P => UDP-MurNAc (module M00995, complete in this genome):
1. D-Fructose 6-phosphate => D-Glucosamine 6-phosphate. L-Glutamine + D-Fructose 6-phosphate <=> L-Glutamate + D-Glucosamine 6-phosphate (R00768, EC 2.6.1.16). Catalysed by glutamine---fructose-6-phosphate transaminase (isomerizing): glmS (IAU67_07865).
2. D-Glucosamine 6-phosphate => alpha-D-Glucosamine 1-phosphate. alpha-D-Glucosamine 1-phosphate <=> D-Glucosamine 6-phosphate (R02060, EC 5.4.2.10). Catalysed by phosphoglucosamine mutase: IAU67_07890.
3. alpha-D-Glucosamine 1-phosphate => N-Acetyl-alpha-D-glucosamine 1-phosphate. Acetyl-CoA + alpha-D-Glucosamine 1-phosphate <=> CoA + N-Acetyl-alpha-D-glucosamine 1-phosphate (R05332, EC 2.3.1.157). Catalysed by bifunctional UDP-N-acetylglucosamine pyrophosphorylase / glucosamine-1-phosphate N-acetyltransferase: glmU (IAU67_06740).
4. N-Acetyl-alpha-D-glucosamine 1-phosphate => UDP-N-acetyl-alpha-D-glucosamine. UTP + N-Acetyl-alpha-D-glucosamine 1-phosphate <=> Diphosphate + UDP-N-acetyl-alpha-D-glucosamine (R00416, EC 2.7.7.23). Catalysed by bifunctional UDP-N-acetylglucosamine pyrophosphorylase / glucosamine-1-phosphate N-acetyltransferase: glmU.
5. UDP-N-acetyl-alpha-D-glucosamine => UDP-N-acetyl-3-(1-carboxyvinyl)-D-glucosamine. Phosphoenolpyruvate + UDP-N-acetyl-alpha-D-glucosamine <=> UDP-N-acetyl-3-(1-carboxyvinyl)-D-glucosamine + Orthophosphate (R00660, EC 2.5.1.7). Catalysed by UDP-N-acetylglucosamine 1-carboxyvinyltransferase: murA (IAU67_01955).
6. UDP-N-acetyl-3-(1-carboxyvinyl)-D-glucosamine => UDP-N-acetylmuramate. UDP-N-acetylmuramate + NAD+ <=> UDP-N-acetyl-3-(1-carboxyvinyl)-D-glucosamine + NADH + H+ (R03191, EC 1.3.1.98). Catalysed by UDP-N-acetylmuramate dehydrogenase: IAU67_08960. Alternatively: UDP-N-acetylmuramate + NADP+ <=> UDP-N-acetyl-3-(1-carboxyvinyl)-D-glucosamine + NADPH + H+ (R03192, EC 1.3.1.98). Catalysed by UDP-N-acetylmuramate dehydrogenase: IAU67_08960.

dTDP-L-Rha biosynthesis, Glc-1P => dTDP-L-Rha (module M00793, complete in this genome):
1. D-Glucose 1-phosphate => dTDP-glucose. dTTP + D-Glucose 1-phosphate <=> Diphosphate + dTDP-glucose (R02328, EC 2.7.7.24). Catalysed by glucose-1-phosphate thymidylyltransferase: rfbA (IAU67_08710).
2. dTDP-glucose => dTDP-4-oxo-6-deoxy-D-glucose. dTDP-glucose <=> dTDP-4-oxo-6-deoxy-D-glucose + H2O (R06513, EC 4.2.1.46). Catalysed by dTDP-glucose 4,6-dehydratase: rfbB (IAU67_08770).
3. dTDP-4-oxo-6-deoxy-D-glucose <=> dTDP-4-dehydro-beta-L-rhamnose (R06514, EC 5.1.3.13). Catalysed by dTDP-4-dehydrorhamnose 3,5-epimerase: IAU67_08715.
4. dTDP-4-dehydro-beta-L-rhamnose => dTDP-L-rhamnose. dTDP-L-rhamnose + NADP+ <=> dTDP-4-dehydro-beta-L-rhamnose + NADPH + H+ (R02777, EC 1.1.1.133). Catalysed by dTDP-4-dehydrorhamnose reductase: rfbD (IAU67_07450).

GDP-Man biosynthesis, Fru-6P => GDP-Man (module M01000, complete in this genome):
1. D-Fructose 6-phosphate <=> D-Mannose 6-phosphate. D-Mannose 6-phosphate <=> D-Fructose 6-phosphate (R00772, EC 5.3.1.8). Catalysed by mannose-6-phosphate isomerase: manA (IAU67_07415).
2. D-Mannose 6-phosphate <=> D-Mannose 1-phosphate (R01818, EC 5.4.2.8). Catalysed by phosphomannomutase: IAU67_07420, IAU67_07600.
3. D-Mannose 1-phosphate => GDP-mannose. GTP + D-Mannose 1-phosphate <=> Diphosphate + GDP-mannose (R00885, EC 2.7.7.13). Catalysed by mannose-1-phosphate guanylyltransferase: IAU67_07440.

UDP-Gal biosynthesis, Gal => UDP-Gal (module M00554, complete in this genome):
1. alpha-D-Galactose => alpha-D-Galactose 1-phosphate. ATP + alpha-D-Galactose <=> ADP + alpha-D-Galactose 1-phosphate (R01092, EC 2.7.1.6). Catalysed by galactokinase: galK (IAU67_01515).
2. alpha-D-Galactose 1-phosphate => UDP-alpha-D-galactose. UDP-glucose + alpha-D-Galactose 1-phosphate <=> D-Glucose 1-phosphate + UDP-alpha-D-galactose (R00955, EC 2.7.7.12). Catalysed by UDPglucose--hexose-1-phosphate uridylyltransferase: galT (IAU67_01510).

UDP-ManNAcA biosynthesis, UDP-GlcNAc => UDP-ManNAcA (module M01014, complete in this genome):
1. UDP-N-acetyl-alpha-D-glucosamine <=> UDP-N-acetyl-D-mannosamine (R00420, EC 5.1.3.14). Catalysed by UDP-N-acetylglucosamine 2-epimerase (non-hydrolysing): wecB (IAU67_00885).
2. UDP-N-acetyl-D-mannosamine => UDP-N-acetyl-D-mannosaminouronate. UDP-N-acetyl-D-mannosamine + 2 NAD+ + H2O <=> UDP-N-acetyl-D-mannosaminouronate + 2 NADH + 2 H+ (R03317, EC 1.1.1.336). Catalysed by UDP-N-acetyl-D-mannosaminuronic acid dehydrogenase: wecC (IAU67_00890).

UDP-Galf biosynthesis, UDP-Glc => UDP-Galf (module M01004, complete in this genome):
1. UDP-glucose <=> UDP-alpha-D-galactose (R00291, EC 5.1.3.2). Catalysed by UDP-glucose 4-epimerase: IAU67_00965, galE (IAU67_05015).
2. UDP-alpha-D-galactose <=> UDP-alpha-D-galactofuranose (R00505, EC 5.4.99.9). Catalysed by UDP-galactopyranose mutase: glf (IAU67_08355).

UDP-Glc biosynthesis, Glc => UDP-Glc (module M00549, partly present):
1. alpha-D-Glucose => alpha-D-Glucose 6-phosphate. ATP + alpha-D-Glucose <=> ADP + alpha-D-Glucose 6-phosphate (R01786, EC 2.7.1.2). Catalysed by glucokinase: IAU67_03285. Alternatively: Polyphosphate + alpha-D-Glucose <=> Polyphosphate + alpha-D-Glucose 6-phosphate (R02189, EC 2.7.1.63). Catalysed by polyphosphate glucokinase: IAU67_04970.
2. alpha-D-Glucose 6-phosphate => D-Glucose 1-phosphate. Reaction R00959. No gene is listed for this step.
3. D-Glucose 1-phosphate => UDP-glucose. UTP + D-Glucose 1-phosphate <=> Diphosphate + UDP-glucose (R00289, EC 2.7.7.9). Catalysed by UTP--glucose-1-phosphate uridylyltransferase: IAU67_06995.

Further reactions:
* UDP-glucose => UDP-glucuronate. UDP-glucose + H2O + 2 NAD+ <=> UDP-glucuronate + 2 NADH + 2 H+ (R00286, EC 1.1.1.22). Catalysed by UDPglucose 6-dehydrogenase: IAU67_08290.
* alpha-D-Glucose 6-phosphate <=> D-Fructose 6-phosphate (R13199, EC 5.3.1.9). Catalysed by glucose-6-phosphate isomerase: pgi (IAU67_02220).
* UDP-L-arabinose <=> UDP-L-arabinofuranose (R09009, EC 5.4.99.9). Catalysed by UDP-galactopyranose mutase: glf.

Modules complete in this genome:
* UDP-Gal biosynthesis, Gal => UDP-Gal (M00554)
* dTDP-L-Rha biosynthesis, Glc-1P => dTDP-L-Rha (M00793)
* UDP-GlcNAc biosynthesis, prokaryotes, Fru-6P => UDP-GlcNAc (M00909)
* UDP-MurNAc biosynthesis, Fru-6P => UDP-MurNAc (M00995)
* UDP-ManNAcA biosynthesis, UDP-GlcNAc => UDP-ManNAcA (M01014)
* UDP-Galf biosynthesis, UDP-Glc => UDP-Galf (M01004)
* GDP-Man biosynthesis, Fru-6P => GDP-Man (M01000)
